# Metabolic pathways - Anopheles gambiae (malaria mosquito) (part 9 of 9)
KEGG pathway aga01100
Organism: Anopheles gambiae (malaria mosquito) (Eukaryotes > Animals > Insects > Diptera)
Derived from the reference map by orthology, which does not show that the pathway is active here.

[Further reactions]
L-Dopachrome <=> 5,6-Dihydroxyindole-2-carboxylate (R03673, EC 5.3.3.12). Catalysed by dopachrome tautomerase: 1273771, yellow-f (1274469).
5,6-Dihydroxyindole <=> Indole-5,6-quinone. 2 5,6-Dihydroxyindole + Oxygen <=> 2 Indole-5,6-quinone + 2 H2O (R04884, EC 1.14.18.1). Catalysed by tyrosinase: 1269042, 1275792, 1275799, 1276915.
2-Dehydro-3-deoxy-L-fuconate <=> L-Fuconate. L-Fuconate <=> 2-Dehydro-3-deoxy-L-fuconate + H2O (R03688, EC 4.2.1.68). Catalysed by L-fuconate dehydratase: 5666979.
Aminoacetone <=> Methylglyoxal. Aminoacetone + H2O + Oxygen <=> Methylglyoxal + Ammonia + Hydrogen peroxide (R02529, EC 1.4.3.4). Catalysed by monoamine oxidase: shps.
Tryparedoxin <=> Tryparedoxin disulfide. 2'-Deoxyribonucleoside diphosphate + Tryparedoxin disulfide + H2O <=> Ribonucleoside diphosphate + Tryparedoxin (R08363, EC 1.17.4.1). Catalysed by ribonucleoside-diphosphate reductase subunit M1: RnrL; ribonucleoside-diphosphate reductase subunit M2: RnrS.
Protein lysine <=> Protein N6-methyl-L-lysine. Protein lysine + S-Adenosyl-L-methionine <=> Protein N6-methyl-L-lysine + S-Adenosyl-L-homocysteine (R03875, EC 2.1.1.354, 2.1.1.355, 2.1.1.356, 2.1.1.357, 2.1.1.360, 2.1.1.361, 2.1.1.367, 2.1.1.60). Catalysed by [histone H3]-lysine9 N-methyltransferase (ecotropic virus integration site 1 protein): 4578130; [histone H3]-lysine4 N-trimethyltransferase ASH1L: ash1 (1281642); [histone H3]-lysine4 N-trimethyltransferase MLL1: trx (1273224); [histone H3]-lysine9 N-trimethyltransferase EHMT: G9a (1272941); [histone H3]-lysine4 N-trimethyltransferase SETD1: Set1 (1269315); [histone H3]-lysine36 N-dimethyltransferase NSD2: NSD (1277307); [histone H3]-lysine4/36 N-trimethyltransferase SMYD: Smyd3 (1279922); [histone H3]-lysine79 N-trimethyltransferase: gpp (1269184); [histone H4]-lysine20 N-methyltransferase SETD8: Set8 (1274161); [histone H3]-lysine27 N-trimethyltransferase EZH2: E(z) (1268848); calmodulin-lysine N-methyltransferase: 4578227.
Protein N6-methyl-L-lysine <=> Protein N6,N6-dimethyl-L-lysine. S-Adenosyl-L-methionine + Protein N6-methyl-L-lysine <=> S-Adenosyl-L-homocysteine + Protein N6,N6-dimethyl-L-lysine (R04866, EC 2.1.1.354, 2.1.1.355, 2.1.1.356, 2.1.1.357, 2.1.1.360, 2.1.1.362, 2.1.1.60). Catalysed by [histone H3]-lysine4 N-trimethyltransferase ASH1L: ash1; [histone H3]-lysine4 N-trimethyltransferase MLL1: trx; [histone H3]-lysine9 N-trimethyltransferase EHMT: G9a; [histone H3]-lysine4 N-trimethyltransferase SETD1: Set1; [histone H3]-lysine36 N-dimethyltransferase NSD2: NSD; [histone H3]-lysine4/36 N-trimethyltransferase SMYD: Smyd3; [histone H3]-lysine79 N-trimethyltransferase: gpp; [histone H4]-N-methyl-L-lysine20 N-methyltransferase: Hmt4-20 (3289600); [histone H3]-lysine27 N-trimethyltransferase EZH2: E(z); calmodulin-lysine N-methyltransferase: 4578227.
Protein N6,N6-dimethyl-L-lysine <=> Protein N6,N6,N6-trimethyl-L-lysine. S-Adenosyl-L-methionine + Protein N6,N6-dimethyl-L-lysine <=> S-Adenosyl-L-homocysteine + Protein N6,N6,N6-trimethyl-L-lysine (R04867, EC 2.1.1.354, 2.1.1.355, 2.1.1.356, 2.1.1.360, 2.1.1.60). Catalysed by [histone H3]-lysine4 N-trimethyltransferase ASH1L: ash1; [histone H3]-lysine4 N-trimethyltransferase MLL1: trx; [histone H3]-lysine9 N-trimethyltransferase EHMT: G9a; [histone H3]-lysine4 N-trimethyltransferase SETD1: Set1; [histone H3]-lysine36 N-dimethyltransferase NSD2: NSD; [histone H3]-lysine4/36 N-trimethyltransferase SMYD: Smyd3; [histone H3]-lysine79 N-trimethyltransferase: gpp; [histone H3]-lysine27 N-trimethyltransferase EZH2: E(z); calmodulin-lysine N-methyltransferase: 4578227.
Glutaminyl-tRNA <=> L-Glutamyl-tRNA(Gln). Glutaminyl-tRNA + L-Glutamate + Orthophosphate + ADP <=> L-Glutamyl-tRNA(Gln) + L-Glutamine + ATP + H2O (R03905, EC 6.3.5.7). Catalysed by aspartyl-tRNA(Asn)/glutamyl-tRNA(Gln) amidotransferase subunit A: GatA (1270907); aspartyl-tRNA(Asn)/glutamyl-tRNA(Gln) amidotransferase subunit B: GatB (1272824); aspartyl-tRNA(Asn)/glutamyl-tRNA(Gln) amidotransferase subunit C: GatC (11175511).
3-Hydroxyisovaleryl-CoA <=> 3-Methylcrotonyl-CoA. 3-Hydroxyisovaleryl-CoA <=> 3-Methylcrotonyl-CoA + H2O (R04137, EC 4.2.1.17). Catalysed by enoyl-CoA hydratase: Echs1; enoyl-CoA hydratase / long-chain 3-hydroxyacyl-CoA dehydrogenase: Mtpalpha.
Globoside <=> alpha-D-Galactosyl-(1->4)-beta-D-galactosyl-(1->4)-beta-D-glucosyl-(1<->1)-ceramide. alpha-D-Galactosyl-(1->4)-beta-D-galactosyl-(1->4)-beta-D-glucosyl-(1<->1)-ceramide + N-Acetyl-D-galactosamine <=> Globoside + H2O (R04184, EC 3.2.1.52). Catalysed by hexosaminidase: Hexo2, Hexo1, 1279486.
(2S,3S)-3-Hydroxy-2-methylbutanoyl-CoA <=> 2-Methylacetoacetyl-CoA. (2S,3S)-3-Hydroxy-2-methylbutanoyl-CoA + NAD+ <=> 2-Methylacetoacetyl-CoA + NADH + H+ (R04203, EC 1.1.1.178, 1.1.1.35). Catalysed by 3-hydroxyacyl-CoA dehydrogenase / 3-hydroxy-2-methylbutyryl-CoA dehydrogenase: scu (1272787).
(2S,3S)-3-Hydroxy-2-methylbutanoyl-CoA <=> 2-Methylbut-2-enoyl-CoA. (2S,3S)-3-Hydroxy-2-methylbutanoyl-CoA <=> 2-Methylbut-2-enoyl-CoA + H2O (R04204, EC 4.2.1.17). Catalysed by enoyl-CoA hydratase: Echs1; enoyl-CoA hydratase / long-chain 3-hydroxyacyl-CoA dehydrogenase: Mtpalpha.
2-Methylbut-2-enoyl-CoA <=> (S)-2-Methylbutanoyl-CoA. (S)-2-Methylbutanoyl-CoA + Acceptor <=> 2-Methylbut-2-enoyl-CoA + Reduced acceptor (R03172, EC 1.3.8.1, 1.3.8.5, 1.3.8.7). Catalysed by butyryl-CoA dehydrogenase: 1275454, Arc42; acyl-CoA dehydrogenase: Mcad; short-chain 2-methylacyl-CoA dehydrogenase: 1279196.
2-Aminoethylphosphonate <=> CMP-2-aminoethylphosphonate. CTP + 2-Aminoethylphosphonate <=> Diphosphate + CMP-2-aminoethylphosphonate (R04247, EC 2.7.7.14). Catalysed by ethanolamine-phosphate cytidylyltransferase: Pect.
CMP-2-aminoethylphosphonate <=> Diacylglyceryl-2-aminoethylphosphonate. CMP-2-aminoethylphosphonate + 1,2-Diacyl-sn-glycerol <=> CMP + Diacylglyceryl-2-aminoethylphosphonate (R04920, EC 2.7.8.1). Catalysed by ethanolaminephosphotransferase: 1275480, 1279849; choline/ethanolamine phosphotransferase: bbc.
O-1-Alk-1-enyl-2-acyl-sn-glycero-3-phosphoethanolamine <=> 1-Alkyl-2-acylglycerophosphoethanolamine. 1-Alkyl-2-acylglycerophosphoethanolamine + 2 Ferrocytochrome b5 + Oxygen + 2 H+ <=> O-1-Alk-1-enyl-2-acyl-sn-glycero-3-phosphoethanolamine + 2 Ferricytochrome b5 + 2 H2O (R04571, EC 1.14.19.77). Catalysed by plasmanylethanolamine desaturase: Kua (1279089).
O-1-Alk-1-enyl-2-acyl-sn-glycero-3-phosphoethanolamine <=> 1-Alkenyl-2-acylglycerol. O-1-Alk-1-enyl-2-acyl-sn-glycero-3-phosphoethanolamine + CMP <=> 1-Alkenyl-2-acylglycerol + CDP-ethanolamine (R07384, EC 2.7.8.1). Catalysed by ethanolaminephosphotransferase: 1275480, 1279849; choline/ethanolamine phosphotransferase: bbc.
O-1-Alk-1-enyl-2-acyl-sn-glycero-3-phosphoethanolamine <=> 2-Acyl-1-(1-alkenyl)-sn-glycero-3-phosphate. O-1-Alk-1-enyl-2-acyl-sn-glycero-3-phosphoethanolamine + H2O <=> 2-Acyl-1-(1-alkenyl)-sn-glycero-3-phosphate + Ethanolamine (R07385, EC 3.1.4.4). Catalysed by phospholipase D1/2: Pld; phospholipase D3/4: 1272066.
Phosphatidylinositol-3,4,5-trisphosphate <=> 1-Phosphatidyl-D-myo-inositol 4,5-bisphosphate. ATP + 1-Phosphatidyl-D-myo-inositol 4,5-bisphosphate <=> ADP + Phosphatidylinositol-3,4,5-trisphosphate (R04545, EC 2.7.1.153). Catalysed by phosphatidylinositol-4,5-bisphosphate 3-kinase catalytic subunit alpha/beta/delta: Pi3K92E (1272257).
D-Galactosyl-N-acetyl-D-galactosaminyl-(N-acetylneuraminyl)-D-galactosyl-D-glucosylceramide <=> N-Acetyl-D-galactosaminyl-(N-acetylneuraminyl)-D-galactosyl-D-glucosylceramide. D-Galactosyl-N-acetyl-D-galactosaminyl-(N-acetylneuraminyl)-D-galactosyl-D-glucosylceramide + H2O <=> N-Acetyl-D-galactosaminyl-(N-acetylneuraminyl)-D-galactosyl-D-glucosylceramide + D-Galactose (R04633, EC 3.2.1.23). Catalysed by beta-galactosidase: 4576940.
N-Acetyl-D-galactosaminyl-(N-acetylneuraminyl)-D-galactosyl-D-glucosylceramide <=> GM3. N-Acetyl-D-galactosaminyl-(N-acetylneuraminyl)-D-galactosyl-D-glucosylceramide + H2O <=> GM3 + N-Acetyl-D-galactosamine (R04586, EC 3.2.1.52). Catalysed by hexosaminidase: Hexo2, Hexo1, 1279486.
5-Hydroxyindoleacetaldehyde <=> 5-Hydroxyindoleacetate. 5-Hydroxyindoleacetaldehyde + NAD+ + H2O <=> 5-Hydroxyindoleacetate + H+ + NADH (R04903, EC 1.2.1.3). Catalysed by aldehyde dehydrogenase (NAD+): 1274242, Aldh, 1279360; aldehyde dehydrogenase family 7 member A1: Aldh7A1.
5-Hydroxykynurenamine <=> 4,6-Dihydroxyquinoline. 5-Hydroxykynurenamine + H2O + Oxygen <=> 4,6-Dihydroxyquinoline + Ammonia + Hydrogen peroxide + H2O (R04908, EC 1.4.3.4). Catalysed by monoamine oxidase: shps.
5-Hydroxykynurenamine <=> 5-Hydroxykynurenine. 5-Hydroxykynurenamine + CO2 <=> 5-Hydroxykynurenine (R04909, EC 4.1.1.28). Catalysed by aromatic-L-amino-acid/L-tryptophan decarboxylase: 1280045.
Se-Methyl-L-selenocysteine <=> Methaneselenol. Se-Methyl-L-selenocysteine + H2O <=> Pyruvate + Ammonia + Methaneselenol (R09366, EC 4.4.1.1, 4.4.1.13). Catalysed by kynurenine---oxoglutarate transaminase / cysteine-S-conjugate beta-lyase / glutamine---phenylpyruvate transaminase: Kyat; cystathionine gamma-lyase: Cth.
L-Selenocystathionine <=> Selenohomocysteine. L-Selenocystathionine + H2O <=> Selenohomocysteine + Ammonia + Pyruvate (R04941, EC 4.4.1.13). Catalysed by kynurenine---oxoglutarate transaminase / cysteine-S-conjugate beta-lyase / glutamine---phenylpyruvate transaminase: Kyat.
L-Selenomethionine <=> Methaneselenol. L-Selenomethionine + H2O <=> Methaneselenol + Ammonia + 2-Oxobutanoate (R04770, EC 4.4.1.1). Catalysed by cystathionine gamma-lyase: Cth.
L-Selenomethionine <=> Selenomethionyl-tRNA(Met). ATP + L-Selenomethionine + tRNA(Met) <=> AMP + Diphosphate + Selenomethionyl-tRNA(Met) (R04773, EC 6.1.1.10). Catalysed by methionyl-tRNA synthetase: MetRS-m (1273580), MetRS (1278067).
D-Urobilinogen <=> Bilirubin beta-diglucuronide. Bilirubin beta-diglucuronide + 2 H2O + 3 Reduced acceptor <=> D-Urobilinogen + 2 D-Glucuronate + 3 Acceptor (R04979, EC 3.2.1.31). Catalysed by beta-glucuronidase: 1280794.
GA1 <=> GA2. GA1 + H2O <=> GA2 + D-Galactose (R05112, EC 3.2.1.23). Catalysed by beta-galactosidase: 4576940.
GA2 <=> Lactosylceramide. GA2 + H2O <=> Lactosylceramide + N-Acetyl-D-galactosamine (R03492, EC 3.2.1.52). Catalysed by hexosaminidase: Hexo2, Hexo1, 1279486.
trans-3-Chloroacrylic acid <=> trans-3-Chloroallyl aldehyde. trans-3-Chloroallyl aldehyde + H2O <=> trans-3-Chloroacrylic acid + 2 H+ (R05237, EC 1.2.1.3). Catalysed by aldehyde dehydrogenase (NAD+): 1274242, Aldh, 1279360.
trans-3-Chloroallyl aldehyde <=> trans-3-Chloro-2-propene-1-ol. trans-3-Chloro-2-propene-1-ol + NAD+ <=> trans-3-Chloroallyl aldehyde + NADH + H+ (R05233, EC 1.1.1.1). Catalysed by S-(hydroxymethyl)glutathione dehydrogenase / alcohol dehydrogenase: Fdh.
cis-3-Chloroacrylic acid <=> cis-3-Chloroallyl aldehyde. cis-3-Chloroallyl aldehyde + H2O <=> cis-3-Chloroacrylic acid + 2 H+ (R05238, EC 1.2.1.3). Catalysed by aldehyde dehydrogenase (NAD+): 1274242, Aldh, 1279360.
cis-3-Chloroallyl aldehyde <=> cis-3-Chloro-2-propene-1-ol. cis-3-Chloro-2-propene-1-ol + NAD+ <=> cis-3-Chloroallyl aldehyde + NADH + H+ (R05234, EC 1.1.1.1). Catalysed by S-(hydroxymethyl)glutathione dehydrogenase / alcohol dehydrogenase: Fdh.
Chloroacetic acid <=> Chloroacetaldehyde. Chloroacetaldehyde + NAD+ + H2O <=> Chloroacetic acid + NADH + H+ (R05286, EC 1.2.1.3). Catalysed by aldehyde dehydrogenase (NAD+): 1274242, Aldh, 1279360.
Reduced riboflavin <=> Riboflavin. Reduced riboflavin + NADP+ <=> Riboflavin + NADPH + H+ (R05707, EC 1.5.1.30). Catalysed by biliverdin reductase / flavin reductase: 1281857.
1-Phosphatidyl-1D-myo-inositol 3,5-bisphosphate <=> 1-Phosphatidyl-1D-myo-inositol 3-phosphate. ATP + 1-Phosphatidyl-1D-myo-inositol 3-phosphate <=> ADP + 1-Phosphatidyl-1D-myo-inositol 3,5-bisphosphate (R05802, EC 2.7.1.150). Catalysed by 1-phosphatidylinositol-3-phosphate 5-kinase: fab1 (1274924).
Forssman antigen <=> Globoside. H2O + Forssman antigen <=> N-Acetyl-D-galactosamine + Globoside (R05966, EC 3.2.1.49). Catalysed by alpha-N-acetylgalactosaminidase: 1278996.
L-Allothreonine <=> Glycine. L-Allothreonine <=> Glycine + Acetaldehyde (R06171, EC 4.1.2.48). Catalysed by threonine aldolase: 1274363.
15(S)-HPETE <=> (15S)-15-Hydroxy-5,8,11-cis-13-trans-eicosatetraenoate. 2 Glutathione + 15(S)-HPETE <=> Glutathione disulfide + (15S)-15-Hydroxy-5,8,11-cis-13-trans-eicosatetraenoate + H2O (R07035, EC 1.11.1.12). Catalysed by phospholipid-hydroperoxide glutathione peroxidase: 1274093.
1-(1-Alkenyl)-sn-glycero-3-phosphoethanolamine <=> O-1-Alk-1-enyl-2-acyl-sn-glycero-3-phosphoethanolamine. O-1-Alk-1-enyl-2-acyl-sn-glycero-3-phosphoethanolamine + H2O <=> 1-(1-Alkenyl)-sn-glycero-3-phosphoethanolamine + Carboxylate (R07379, EC 3.1.1.4). Catalysed by secretory phospholipase A2: GXIVsPLA2, 1271077, 1271582, 1278497; calcium-independent phospholipase A2: iPLA2-VIA.
9-cis-Retinol <=> 9-cis-Retinal. 9-cis-Retinol + NADP+ <=> 9-cis-Retinal + NADPH + H+ (R08383, EC 1.1.1.-). Catalysed by dehydrogenase/reductase SDR family member 4: Dhrs4; retinol dehydrogenase 12: 1269657, 1277128.
N-Acetyl-D-galactosamine <=> N-Acetyl-alpha-D-galactosamine 1-phosphate. N-Acetyl-D-galactosamine + ATP <=> N-Acetyl-alpha-D-galactosamine 1-phosphate + ADP (R08967, EC 2.7.1.157). Catalysed by N-acetylgalactosamine kinase: 1275838, 1275839.
FADH2 <=> FAD. FAD + NADPH + H+ <=> FADH2 + NADP+ (R09520, EC 1.5.1.30). Catalysed by biliverdin reductase / flavin reductase: 1281857.
Phosphatidylinositol-3,4,5-trisphosphate <=> 1-Phosphatidyl-1D-myo-inositol 3,4-bisphosphate. Phosphatidylinositol-3,4,5-trisphosphate + H2O <=> 1-Phosphatidyl-1D-myo-inositol 3,4-bisphosphate + Orthophosphate (R09827, EC 3.1.3.36). Catalysed by inositol polyphosphate 5-phosphatase INPP5B/F: Ocrl; inositol polyphosphate 5-phosphatase INPP5E: INPP5E; synaptojanin: Synj.
Leukotriene C4 <=> Leukotriene D4. Leukotriene C4 + H2O <=> Leukotriene D4 + L-Glutamate (R09875, EC 3.4.19.14). Catalysed by gamma-glutamyltranspeptidase / glutathione hydrolase / leukotriene-C4 hydrolase: 1277367, 1279663.
2,3-Epoxymenaquinone <=> Menaquinol. 2,3-Epoxymenaquinone + Gla protein + H2O <=> Menaquinol + Gla protein precursor + CO2 + Oxygen (R09991, EC 4.1.1.90). Catalysed by vitamin K-dependent gamma-carboxylase: 1276973.
2,3-Epoxymenaquinone <=> Menaquinone. 2,3-Epoxymenaquinone + Dithiothreitol <=> Menaquinone + Oxidized dithiothreitol + H2O (R09992, EC 1.17.4.4). Catalysed by vitamin-K-epoxide reductase (warfarin-sensitive): Vkor.
Very-long-chain (3R)-3-hydroxyacyl-CoA <=> Very-long-chain 3-oxoacyl-CoA. Very-long-chain (3R)-3-hydroxyacyl-CoA + NADP+ <=> Very-long-chain 3-oxoacyl-CoA + NADPH + H+ (R10826, EC 1.1.1.330). Catalysed by 17beta-estradiol 17-dehydrogenase / very-long-chain 3-oxoacyl-CoA reductase: spidey, 1275433, 1278075, 4578212.
Very-long-chain (3R)-3-hydroxyacyl-CoA <=> Very-long-chain trans-2,3-dehydroacyl-CoA. Very-long-chain (3R)-3-hydroxyacyl-CoA <=> Very-long-chain trans-2,3-dehydroacyl-CoA + H2O (R10827, EC 4.2.1.134). Catalysed by very-long-chain (3R)-3-hydroxyacyl-CoA dehydratase: Hacd1 (1271554), 1271555.
1-Phosphatidyl-1D-myo-inositol 3,5-bisphosphate <=> 1-Phosphatidyl-1D-myo-inositol 5-phosphate. 1-Phosphatidyl-1D-myo-inositol 3,5-bisphosphate + H2O <=> 1-Phosphatidyl-1D-myo-inositol 5-phosphate + Orthophosphate (R10928, EC 3.1.3.95). Catalysed by myotubularin-related protein 1/2: mtm (4578166); myotubularin-related protein 3/4: 1281570; myotubularin-related protein 6/7/8: Mtmr6 (1276048); myotubularin-related protein 14: EDTP (1279242).
(S)-2-Aminobutanoate <=> 2-Oxobutanoate. (S)-2-Aminobutanoate + 2-Oxoglutarate <=> 2-Oxobutanoate + L-Glutamate (R10991, EC 2.6.1.42). Catalysed by branched-chain amino acid aminotransferase: Bcat.
(S)-2-Aminobutanoate <=> 2-Oxobutanoate. L-Alanine + 2-Oxobutanoate <=> Pyruvate + (S)-2-Aminobutanoate (R10992, EC 2.6.1.44). Catalysed by alanine-glyoxylate transaminase / (R)-3-amino-2-methylpropionate-pyruvate transaminase: 1280310.
(S)-2-Aminobutanoate <=> gamma-L-Glutamyl-L-2-aminobutyrate. ATP + L-Glutamate + (S)-2-Aminobutanoate <=> ADP + Orthophosphate + gamma-L-Glutamyl-L-2-aminobutyrate (R10993, EC 6.3.2.2). Catalysed by glutamate---cysteine ligase catalytic subunit: Gclc; glutamate---cysteine ligase regulatory subunit: Gclm.
gamma-L-Glutamyl-L-2-aminobutyrate <=> Ophthalmate. ATP + gamma-L-Glutamyl-L-2-aminobutyrate + Glycine <=> ADP + Orthophosphate + Ophthalmate (R10994, EC 6.3.2.3). Catalysed by glutathione synthase: 1271707.
1-Phosphatidyl-1D-myo-inositol 3,5-bisphosphate <=> 1-Phosphatidyl-1D-myo-inositol 3-phosphate. 1-Phosphatidyl-1D-myo-inositol 3,5-bisphosphate + H2O <=> 1-Phosphatidyl-1D-myo-inositol 3-phosphate + Orthophosphate (R12124, EC 3.1.3.-). Catalysed by phosphatidylinositol 3,5-bisphosphate 5-phosphatase: FIG4 (1274625).
Polyprenol <=> Dolichol. Dolichol + NADP+ <=> Polyprenol + NADPH + H+ (R12299, EC 1.3.1.94). Catalysed by 3-oxo-5-alpha-steroid 4-dehydrogenase 3 / polyprenol reductase: 1269733.
Dolichol <=> Dolichyl phosphate. CTP + Dolichol <=> CDP + Dolichyl phosphate (R01018, EC 2.7.1.108). Catalysed by dolichol kinase: Dolk (1273279).
Dolichal <=> ditrans,polycis-Polyprenal. Dolichal + NADP+ <=> ditrans,polycis-Polyprenal + NADPH + H+ (R13444, EC 1.3.1.94). Catalysed by 3-oxo-5-alpha-steroid 4-dehydrogenase 3 / polyprenol reductase: 1269733.
C22972 <=> C22966 + Hexadecanoic acid. C22972 + H2O <=> C22966 + Hexadecanoic acid (R12687, EC 3.-.-.-). Catalysed by GPI inositol-deacylase: 1270633.
C22966 <=> C22967. C22966 + H2O <=> C22967 + Unsaturated fatty acid (R13395, EC 3.1.1.-). Catalysed by post-GPI attachment to proteins factor 3: PGAP3.
Acyl-[acyl-carrier protein] + Malonyl-[acyl-carrier protein] <=> 3-Oxoacyl-[acyl-carrier protein] + CO2 + Acyl-carrier protein (R02768, EC 2.3.1.179). Catalysed by 3-oxoacyl-[acyl-carrier-protein] synthase II: 1273152.

[Other genes on the map]
RFeSP (1279923): cytochrome b-c1 complex subunit Rieske, mitochondrial isoform X1 [K00411; EC 7.1.1.8]
CYTB (85940910): ubiquinol-cytochrome c reductase cytochrome b subunit [K00412]
UQCR-C2 (1276772): cytochrome b-c1 complex subunit 2, mitochondrial [K00415]
UQCR-11 (1269317): cytochrome b-c1 complex subunit 6, mitochondrial [K00416]
1280500: cytochrome b-c1 complex subunit 7 [K00417]
UQCR-Q (1272705): cytochrome b-c1 complex subunit 8 [K00418]
ox (5667168): cytochrome b-c1 complex subunit 9 [K00419]
UQCR-6.4 (1278353): ubiquinol-cytochrome c reductase subunit 10 [K00420]
11175840: stearoyl-CoA desaturase 5 [K00507; EC 1.14.19.1]
1272792: acyl-CoA Delta-9 desaturase [K00507; EC 1.14.19.1]
1272902: acyl-CoA Delta-9 desaturase [K00507; EC 1.14.19.1]
1272903: stearoyl-CoA desaturase 5 [K00507; EC 1.14.19.1]
1272905: acyl-CoA Delta-9 desaturase [K00507; EC 1.14.19.1]
1274712: acyl-CoA Delta-9 desaturase [K00507; EC 1.14.19.1]
1281461: acyl-CoA Delta-9 desaturase [K00507; EC 1.14.19.1]
Hsepi (1276368): D-glucuronyl C5-epimerase B isoform X1 [K01793; EC 5.1.3.17]
ATP8 (85940921): F-type H+-transporting ATPase subunit 8 [K02125]
ATP6 (85940903): F-type H+-transporting ATPase subunit a [K02126]
ATPsynB (1282029): ATP synthase subunit b, mitochondrial [K02127]
133392812: ATP synthase lipid-binding protein, mitochondrial-like isoform X1 [K02128]
ATPsynC (5666800): ATP synthase lipid-binding protein, mitochondrial [K02128]
ATPsynE (1270199): ATP synthase subunit e, mitochondrial [K02129]
ATPsynF (1268850): putative ATP synthase subunit f, mitochondrial [K02130]
ATPsynCF6 (1275916): ATP synthase-coupling factor 6, mitochondrial [K02131]
blw (1274812): ATP synthase subunit alpha, mitochondrial [K02132]
ATPsyndelta (1278118): ATP synthase subunit delta, mitochondrial [K02134]
1271996: protein stunted isoform X1 [K02135]
1274773: protein stunted [K02135]
1278926: protein stunted isoform X1 [K02135]
ATPsyngamma (1277984): ATP synthase subunit gamma, mitochondrial [K02136]
ATPsynO (1274263): ATP synthase subunit O, mitochondrial [K02137]
ATPsynD (1270795): ATP synthase subunit d, mitochondrial [K02138]
ATPsynG (1271420): ATP synthase subunit g, mitochondrial [K02140]
VhaSFD (1271424): V-type proton ATPase subunit H isoform X1 [K02144]
1273824: V-type proton ATPase catalytic subunit A [K02145; EC 7.1.2.2]
11175903: V-type proton ATPase subunit d [K02146]
1272314: V-type proton ATPase subunit d [K02146]
Vha55 (1273084): V-type proton ATPase subunit B [K02147]
Vha44 (1276512): V-type proton ATPase subunit C [K02148]
Vha36-1 (1278594): V-type proton ATPase subunit D 1 [K02149]
Vha26 (1273561): V-type proton ATPase subunit E [K02150]
Vha14-1 (1273486): V-type proton ATPase subunit F isoform X2 [K02151]
1275089: V-type proton ATPase subunit G [K02152]
Vha13 (1281287): V-type proton ATPase subunit G [K02152]
1274252: V-type proton ATPase subunit e 2 [K02153]
Vha100-1 (1274390): V-type proton ATPase 116 kDa subunit a 1 isoform X1 [K02154]
1281585: V-type proton ATPase 116 kDa subunit a 1 [K02154]
3290488: V-type proton ATPase 116 kDa subunit a 1 [K02154]
Vha16-1 (133392872): V-type H+-transporting ATPase 16kDa proteolipid subunit [K02155]
COX1 (85940918): cytochrome c oxidase subunit 1 [K02256; EC 7.1.1.9]
Cox11 (1272595): cytochrome c oxidase assembly protein COX11, mitochondrial [K02258]
Cox17 (3291440): cytochrome c oxidase copper chaperone [K02260]
COX3 (85940904): cytochrome c oxidase subunit 3 [K02262]
1275578: cytochrome c oxidase subunit 4 isoform 1, mitochondrial [K02263]
COX5A (1270770): cytochrome c oxidase subunit 5A, mitochondrial [K02264]
1275574: cytochrome c oxidase subunit 5B, mitochondrial [K02265]
levy (1277364): cytochrome c oxidase subunit 6A, mitochondrial [K02266]
COX6B (11176134): cytochrome c oxidase subunit 6B1 [K02267]
cype (4578263): cytochrome c oxidase subunit 6C [K02268]
1272159: cytochrome c oxidase subunit 7A, mitochondrial [K02270]
COX7AL2 (133393595): cytochrome c oxidase subunit 7A1, mitochondrial [K02270]
3290402: cytochrome c oxidase subunit 7C, mitochondrial isoform X2 [K02272]
Oscillin (1280268): glucosamine-6-phosphate isomerase isoform X3 [K02564; EC 3.5.99.6]
sfl (1276942): heparan sulfate N-deacetylase/N-sulfotransferase NDST2 [K02577; EC 3.5.1.-, 2.8.2.8]
1270141: acetyl-coenzyme A transporter 1 [K03372; EC 2.3.1.-]
1271245: V-type proton ATPase 21 kDa proteolipid subunit c'' [K03661]
VhaAC45 (1271611): V-type proton ATPase subunit S1 [K03662]
ND-18 (1270020): NADH dehydrogenase [ubiquinone] iron-sulfur protein 4, mitochondrial [K03937]
ND-15 (1279239): uncharacterized protein LOC1279239 [K03938]
ND-13A (1280027): probable NADH dehydrogenase [ubiquinone] iron-sulfur protein 6, mitochondrial [K03939]
ND-MWFE (1277216): uncharacterized protein LOC1277216 [K03945]
ND-B8 (1275044): NADH dehydrogenase [ubiquinone] 1 alpha subcomplex subunit 2 [K03946]
ND-MLRQ (1279745): cytochrome c oxidase subunit NDUFA4 isoform X2 [K03948]
ND-13B (1276306): NADH dehydrogenase [ubiquinone] 1 alpha subcomplex subunit 5 [K03949]
ND-B14 (1275005): NADH dehydrogenase [ubiquinone] 1 alpha subcomplex subunit 6 [K03950]
ND-B14.5A (1268745): NADH dehydrogenase [ubiquinone] 1 alpha subcomplex subunit 7 [K03951]
ND-19 (1270163): NADH dehydrogenase [ubiquinone] 1 alpha subcomplex subunit 8 [K03952]
ND-39 (1278870): NADH dehydrogenase [ubiquinone] 1 alpha subcomplex subunit 9, mitochondrial [K03953]
ND-42 (1270796): NADH dehydrogenase [ubiquinone] 1 alpha subcomplex subunit 10, mitochondrial [K03954]
ND-ACP (1272611): acyl carrier protein, mitochondrial isoform X2 [K03955]
ND-B14.7 (1269923): uncharacterized protein LOC1269923 [K03956]
ND-MNLL (3289770): NADH dehydrogenase [ubiquinone] 1 beta subcomplex subunit 1 [K03957]
1273330: NADH dehydrogenase [ubiquinone] 1 beta subcomplex subunit 2, mitochondrial [K03958]
ND-B12 (1280338): NADH dehydrogenase [ubiquinone] 1 beta subcomplex subunit 3 [K03959]
ND-B15 (1280819): NADH dehydrogenase [ubiquinone] 1 beta subcomplex subunit 4 [K03960]
ND-SGDH (1269870): NADH dehydrogenase [ubiquinone] 1 beta subcomplex subunit 5, mitochondrial [K03961]
ND-B17 (1278975): uncharacterized protein LOC1278975 [K03962]
ND-B18 (1269655): NADH dehydrogenase (ubiquinone) 1 beta subcomplex subunit 7 [K03963]
ND-ASHI (1281098): NADH dehydrogenase [ubiquinone] 1 beta subcomplex subunit 8, mitochondrial [K03964]
ND-B22 (1279284): NADH dehydrogenase [ubiquinone] 1 beta subcomplex subunit 9 [K03965]
ND-PDSW (1278183): NADH dehydrogenase [ubiquinone] 1 beta subcomplex subunit 10 [K03966]
ND-B14.5B (1273079): NADH dehydrogenase [ubiquinone] 1 subunit C2 [K03968]
GAA1 (1272539): glycosylphosphatidylinositol anchor attachment 1 protein [K05289]
PIG-K (1274450): putative GPI-anchor transamidase [K05290]
PIG-T (1275401): GPI transamidase component PIG-T [K05292]
PIG-U (1277875): phosphatidylinositol glycan anchor biosynthesis class U protein [K05293]
1271373: cytochrome c-2 [K08738]
NP15.6 (5667146): NADH dehydrogenase [ubiquinone] 1 beta subcomplex subunit 11, mitochondrial [K11351]
ND-B17.2 (1275503): probable NADH dehydrogenase [ubiquinone] 1 alpha subcomplex subunit 12 [K11352]
ND-B16.6 (1279032): NADH dehydrogenase [ubiquinone] 1 alpha subcomplex subunit 13 [K11353]
spo (1270531): cytochrome P450 307a1 [K14939]
1275527: cytochrome P450 307a1 [K14939]
1280661: 6-phosphofructo-2-kinase/fructose-2, 6-bisphosphatase isoform X1 [K19029; EC 2.7.1.105, 3.1.3.46]
Tdc2 (1269865): aromatic-L-amino-acid decarboxylase [K22329; EC 4.1.1.25]
Tdc1 (1269867): aromatic-L-amino-acid decarboxylase isoform X2 [K22329; EC 4.1.1.25]

[Modules complete in this genome]
Serine biosynthesis, glycerate-3P => serine (M00020)
GABA (gamma-Aminobutyrate) shunt (M00027)
C10-C20 isoprenoid biosynthesis, non-plant eukaryotes (M00367)
Methionine degradation (M00035)
Ubiquinone biosynthesis, eukaryotes, 4-hydroxybenzoate + polyprenyl-PP => ubiquinone (M00128)
Pyrimidine degradation, uracil => beta-alanine, thymine => 3-aminoisobutanoate (M00046)
De novo purine biosynthesis, PRPP + glutamine => IMP (M00048)
Adenine ribonucleotide biosynthesis, IMP => ADP,ATP (M00049)
Guanine ribonucleotide biosynthesis, IMP => GDP,GTP (M00050)
Pyrimidine ribonucleotide biosynthesis, UMP => UDP/UTP,CDP/CTP (M00052)
Inositol phosphate metabolism, Ins(1,3,4,5)P4 => Ins(1,3,4)P3 => myo-inositol (M00131)
Polyamine biosynthesis, arginine => ornithine => putrescine (M00134)
Deoxyribonucleotide biosynthesis, ADP/GDP/CDP/UDP => dATP/dGTP/dCTP/dUTP (M00053)
Methionine salvage pathway (M00034)
Leucine degradation, leucine => acetoacetate + acetyl-CoA (M00036)
beta-Oxidation, acyl-CoA synthesis (M00086)
GABA biosynthesis, eukaryotes, putrescine => GABA (M00135)
C1-unit interconversion, eukaryotes (M00141)
NADH:ubiquinone oxidoreductase, mitochondria (M00142)
N-glycan precursor biosynthesis (M00055)
Glycosaminoglycan biosynthesis, linkage tetrasaccharide (M00057)
Glycosaminoglycan biosynthesis, chondroitin sulfate backbone (M00058)
Glycosaminoglycan biosynthesis, heparan sulfate backbone (M00059)
Cysteine biosynthesis, homocysteine + serine => cysteine (M00338)
Tyrosine degradation, tyrosine => homogentisate (M00044)
NADH dehydrogenase (ubiquinone) Fe-S protein/flavoprotein complex, mitochondria (M00143)
Succinate dehydrogenase (ubiquinone) (M00148)
Citrate cycle, first carbon oxidation, oxaloacetate => 2-oxoglutarate (M00010)
Citrate cycle, second carbon oxidation, 2-oxoglutarate => oxaloacetate (M00011)
Glycolysis, core module involving three-carbon compounds (M00002)
Gluconeogenesis, oxaloacetate => fructose-6P (M00003)
Pentose phosphate pathway (Pentose phosphate cycle) (M00004)
PRPP biosynthesis, ribose-5P => PRPP (M00005)
Pentose phosphate pathway, oxidative phase, glucose-6P => ribulose-5P (M00006)
Glycolysis (Embden-Meyerhof pathway), glucose => pyruvate (M00001)
Glutathione biosynthesis, glutamate => glutathione (M00118)
Fatty acid elongation in endoplasmic reticulum (M00415)
Pentose phosphate pathway, non-oxidative phase, fructose-6P => ribose-5P (M00007)
Citrate cycle (TCA cycle, Krebs cycle) (M00009)
Malonate semialdehyde pathway, propanoyl-CoA => acetyl-CoA (M00013)
Glucuronate pathway (uronate pathway) (M00014)
Proline biosynthesis, glutamate => proline (M00015)
Coenzyme A biosynthesis, pantothenate => CoA (M00120)
C5 isoprenoid biosynthesis, mevalonate pathway (M00095)
Acylglycerol degradation (M00098)
Sphingosine biosynthesis (M00099)
Sphingosine degradation (M00100)
Purine degradation, xanthine => urea (M00546)
UDP-Glc biosynthesis, Glc => UDP-Glc (M00549)
Glycine cleavage system (M00621)
Galactose degradation, Leloir pathway, galactose => alpha-D-glucose-1P (M00632)
UDP-Gal biosynthesis, Gal => UDP-Gal (M00554)
N-glycosylation by oligosaccharyltransferase (M00072)
Dermatan sulfate degradation (M00076)
F-type ATPase, eukaryotes (M00158)
V-type ATPase, eukaryotes (M00160)
Fatty acid biosynthesis, initiation (M00082)
Fatty acid biosynthesis, elongation (M00083)
Pyruvate oxidation, pyruvate => acetyl-CoA (M00307)
Fatty acid elongation in mitochondria (M00085)
beta-Oxidation (M00087)
Triacylglycerol biosynthesis (M00089)
Phosphatidylcholine (PC) biosynthesis, choline => PC (M00090)
Phosphatidylethanolamine (PE) biosynthesis, ethanolamine => PE (M00092)
Ceramide biosynthesis (M00094)
beta-Oxidation, peroxisome, VLCFA (M00861)
Heme biosynthesis, animals and fungi, glycine => heme (M00868)
Tetrahydrobiopterin biosynthesis, GTP => BH4 (M00842)
Glycogen degradation, glycogen => glucose-6P (M00855)
Lipoic acid biosynthesis, eukaryotes, octanoyl-ACP => dihydrolipoyl-H (M00882)
Lipoic acid biosynthesis, animals and bacteria, octanoyl-ACP => dihydrolipoyl-H => dihydrolipoyl-E2 (M00883)
Molybdenum cofactor biosynthesis, GTP => molybdenum cofactor (M00880)
UDP-GlcNAc biosynthesis, eukaryotes, Fru-6P => UDP-GlcNAc (M00892)
Pyrimidine deoxyribonucleotide biosynthesis, UDP => dTTP (M00938)
Proline degradation, proline => glutamate (M00970)
Proline metabolism (M00972)
Guanine ribonucleotide degradation, GMP => Urate (M00959)
Adenine ribonucleotide degradation, AMP => Urate (M00958)
GDP-L-Fuc biosynthesis, GDP-Man => GDP-L-Fuc (M01016)
GPI-anchor remodeling (M00983)
Molting hormone biosynthesis, insects, 2,22,25-trideoxyecdysone => ecdysone => 20-hydroxyecdysone (M01013)
UDP-GlcNAc biosynthesis, GlcNAc => UDP-GlcNAc (M01003)
GDP-Man biosynthesis, Man => GDP-Man (M01015)
GDP-Man biosynthesis, Fru-6P => GDP-Man (M01000)
